Galactose metabolism in Streptomyces pluripotens
Subsystem of KBase model GCF_000802245.2, a genome-scale metabolic model of Streptomyces pluripotens. It holds 9 reactions and 12 genes.
The model file names no subsystems; reactions are grouped by the subsystem or pathway that their identifiers have in BiGG, VMH, KEGG or MetaCyc, so a group may be only a fragment of its pathway.

1. ATP:D-tagatose-6-phosphate 1-phosphotransferase (rxn02314_c0), EC 2.7.1.11, 2.7.1.144, 2.7.1.56
   ATP + D-Tagatose 6-phosphate <=> ADP + H+ + D-Tagatose 1,6-biphosphate  (cytosol)
   Genes: LK06_RS02250 and LK06_RS23555 and LK06_RS07485
   KEGG R03236

2. D-tagatose 1,6-bisphosphate D-glyceraldehyde-3-phosphate-lyase (glycerone-phosphate-forming) (rxn00787_c0), EC 4.1.2.40
   D-Tagatose 1,6-biphosphate <=> Glycerone-phosphate + Glyceraldehyde3-phosphate  (cytosol)
   Genes: LK06_RS30025
   KEGG R01069

3. UDPglucose 4-epimerase (rxn00214_c0), EC 5.1.3.2
   UDP-glucose <=> UDP-galactose  (cytosol)
   Genes: LK06_RS29525 and LK06_RS11670 and LK06_RS06395 and LK06_RS25860 and LK06_RS19750
   KEGG R00291

4. UTP:alpha-D-galactose-1-phosphate uridylyltransferase (rxn00355_c0), EC 2.7.7.10
   UTP + D-Galactose 1-phosphate <=> PPi + UDP-galactose  (cytosol)
   Genes: LK06_RS19745
   KEGG R00502

5. a-galactosidase (stachyose) (rxn02596_c0), EC 3.2.1.22
   H2O + Stachyose => Galactose + Melitose  (cytosol)
   Genes: LK06_RS28785
   KEGG R06152

6. melibiose galactohydrolase (rxn00817_c0), EC 3.2.1.22
   H2O + Melibiose <=> D-Glucose + Galactose  (cytosol)
   Genes: LK06_RS28785
   KEGG R06091

7. ATP:D-galactose 1-phosphotransferase (rxn00808_c0), EC 2.7.1.6
   ATP + Galactose <=> ADP + H+ + D-Galactose 1-phosphate  (cytosol)
   Genes: LK06_RS19755
   KEGG R01092

8. Raffinose galactohydrolase (rxn00818_c0), EC 3.2.1.22
   H2O + Melitose => Sucrose + Galactose  (cytosol)
   Genes: LK06_RS28785
   KEGG R06070

9. rxn03838 (rxn03838_c0), EC 3.2.1.22
   H2O + Manninotriose => Galactose + Melibiose  (cytosol)
   Genes: LK06_RS28785
   KEGG R06096

Genes: LK06_RS02250, LK06_RS23555, LK06_RS07485, LK06_RS29525, LK06_RS11670, LK06_RS06395, LK06_RS25860, LK06_RS19750, LK06_RS30025, LK06_RS28785, LK06_RS19745, LK06_RS19755